1472761.0 (lanl/friendlyNets): Starch and sucrose metabolism
Organism: Enorma massiliensis
8 reactions and 10 genes.
The model file names no subsystems; reactions are grouped by the subsystem or pathway that their identifiers have in BiGG, VMH, KEGG or MetaCyc, so a group may be only a fragment of its pathway.

- H2O + Maltose -> 2 D-Glucose in the cytosol. maltose glucohydrolase (EC 3.2.1.20), encoded by WP_087185665.1.
- Maltose + Maltotetraose <-> D-Glucose + Maltopentaose in the cytosol. Amylomaltase (maltotetraose) (EC 2.4.1.25, 2.4.1.8, 3.2.1.20), encoded by WP_087186207.1 or WP_087185663.1 or WP_087185982.1.
- Phosphate + Maltose <-> beta-D-Glucose 1-phosphate + D-Glucose in the cytosol. Maltose:phosphate 1-beta-D-glucosyltransferase (EC 2.4.1.8), encoded by WP_087185664.1 or WP_087185980.1.
- Maltose + Maltopentaose <-> Maltohexaose + D-Glucose in the cytosol. Amylomaltase (maltopentaose) (EC 2.4.1.25, 2.4.1.8, 3.2.1.20), encoded by WP_087186207.1 or WP_087185663.1 or WP_087185982.1.
- Trehalose 6-phosphate + H2O <-> D-glucose-6-phosphate + D-Glucose in the cytosol. alpha,alpha-Trehalose-6-phosphate phosphoglucohydrolase (EC 3.2.1.122, 3.2.1.93), encoded by WP_239402119.1.
- Amylotriose + Maltose <-> D-Glucose + Maltotetraose in the cytosol. Amylomaltase (maltotriose) (EC 2.4.1.25, 2.4.1.8, 3.2.1.20), encoded by WP_087186207.1 or WP_087185663.1 or WP_087185982.1.
- ATP + Glucose-1-phosphate -> ADPglucose + PPi in the cytosol. ATP:alpha-D-glucose-1-phosphate adenylyltransferase (EC 2.7.7.27), encoded by WP_019128493.1 and WP_087185981.1.
- CELB + H2O -> 2 D-Glucose in the cytosol. cellobiose glucohydrolase (EC 3.2.1.21, 3.2.1.74), encoded by WP_087186780.1.